D-Alanine metabolism in Rhodobacter sphaeroides (strain ATCC 17023 / 2.4.1 / NCIB 8253 / DSM 158)
Subsystem of Path2Models BMID000000140612, a genome-scale metabolic model of Rhodobacter sphaeroides (strain ATCC 17023 / 2.4.1 / NCIB 8253 / DSM 158). It holds 3 reactions and 6 genes.
The model assigns no subsystems; reactions are grouped by the KEGG pathway of their KEGG reaction, so a group may be only a fragment of its pathway. Arrows are two-way because the pipeline did not curate directions.

reaction | equation | compartment | EC | gene rule | PMID
MNXR614_i: D-alanine:D-alanine ligase (ADP-forming) | H(+) + D-alanyl-D-alanine + ADP + phosphate ⇌ 2 D-alanine zwitterion + ATP | intracellular | 6.3.2.4 | RSP_2111 or MetaCyc_GJAS_719_MONOMER | -
MNXR629_i: D-Alanine:2-oxoglutarate aminotransferase | pyruvate + D-glutamate ⇌ D-alanine zwitterion + 2-oxoglutarate | intracellular | 2.6.1.21 | RSP_1768 or RSP_3455 | -
MNXR626_i: alanine racemase | D-alanine zwitterion ⇌ L-alanine zwitterion | intracellular | 5.1.1.1 | RSP_2460 or MetaCyc_GJAS_1079_MONOMER | -

Genes: RSP_2111, MetaCyc_GJAS_719_MONOMER, RSP_1768, RSP_3455, RSP_2460, MetaCyc_GJAS_1079_MONOMER